One subsystem of Model Exported from COBRA Toolbox (emilpaulitz/PCM), a genome-scale metabolic model of Arabidopsis thaliana: 60 reactions and 9 genes.

- Glutathione + H+, proton + (1R,2S)-Naphthalene 1,2-oxide + 3.06415 prot_Q96266 => (1R)-Hydroxy-(2R)-glutathionyl-1,2-dihydronaphthalene in the chloroplast. (1R)-hydroxy-(2R)-glutathionyl-1,2-dihydronaphthalene glutathione-lyase (epoxide-forming) (EC 2.5.1.18), encoded by GSTF8 [At2g47730]. Imported from aragem model, gpr from Uniprot
- Glutathione + H+, proton + (1R,2S)-Naphthalene 1,2-oxide + 3.4652 prot_Q9M2W2 => (1R)-Hydroxy-(2R)-glutathionyl-1,2-dihydronaphthalene in the chloroplast. (1R)-hydroxy-(2R)-glutathionyl-1,2-dihydronaphthalene glutathione-lyase (epoxide-forming) (EC 2.5.1.18), encoded by GSTL2 [At3g55040]. Imported from aragem model, gpr from Uniprot
- Glutathione + H+, proton + (1R,2S)-Naphthalene 1,2-oxide + 2.98889 prot_Q8LE52 => (1R)-Hydroxy-(2R)-glutathionyl-1,2-dihydronaphthalene in the chloroplast. (1R)-hydroxy-(2R)-glutathionyl-1,2-dihydronaphthalene glutathione-lyase (epoxide-forming) (EC 2.5.1.18), encoded by DHAR3 [At5g16710]. Imported from aragem model, gpr from Uniprot
- Glutathione + H+, proton + (1S,2R)-Naphthalene 1,2-oxide + 3.06415 prot_Q96266 => (1R)-Glutathionyl-(2R)-hydroxy-1,2-dihydronaphthalene in the chloroplast. (1R)-glutathionyl-(2R)-hydroxy-1,2-dihydronaphthalene glutathione-lyase (epoxide-forming) (EC 2.5.1.18), encoded by GSTF8 [At2g47730]. Imported from aragem model, gpr from Uniprot
- Glutathione + H+, proton + (1S,2R)-Naphthalene 1,2-oxide + 3.4652 prot_Q9M2W2 => (1R)-Glutathionyl-(2R)-hydroxy-1,2-dihydronaphthalene in the chloroplast. (1R)-glutathionyl-(2R)-hydroxy-1,2-dihydronaphthalene glutathione-lyase (epoxide-forming) (EC 2.5.1.18), encoded by GSTL2 [At3g55040]. Imported from aragem model, gpr from Uniprot
- Glutathione + H+, proton + (1S,2R)-Naphthalene 1,2-oxide + 2.98889 prot_Q8LE52 => (1R)-Glutathionyl-(2R)-hydroxy-1,2-dihydronaphthalene in the chloroplast. (1R)-glutathionyl-(2R)-hydroxy-1,2-dihydronaphthalene glutathione-lyase (epoxide-forming) (EC 2.5.1.18), encoded by DHAR3 [At5g16710]. Imported from aragem model, gpr from Uniprot
- Glutathione + H+, proton + (1S,2R)-Naphthalene 1,2-oxide + 3.06415 prot_Q96266 => (1S)-Hydroxy-(2S)-glutathionyl-1,2-dihydronaphthalene in the chloroplast. (1S)-hydroxy-(2S)-glutathionyl-1,2-dihydronaphthalene glutathione-lyase (epoxide-forming) (EC 2.5.1.18), encoded by GSTF8 [At2g47730]. Imported from aragem model, gpr from Uniprot
- Glutathione + H+, proton + (1S,2R)-Naphthalene 1,2-oxide + 3.4652 prot_Q9M2W2 => (1S)-Hydroxy-(2S)-glutathionyl-1,2-dihydronaphthalene in the chloroplast. (1S)-hydroxy-(2S)-glutathionyl-1,2-dihydronaphthalene glutathione-lyase (epoxide-forming) (EC 2.5.1.18), encoded by GSTL2 [At3g55040]. Imported from aragem model, gpr from Uniprot
- Glutathione + H+, proton + (1S,2R)-Naphthalene 1,2-oxide + 2.98889 prot_Q8LE52 => (1S)-Hydroxy-(2S)-glutathionyl-1,2-dihydronaphthalene in the chloroplast. (1S)-hydroxy-(2S)-glutathionyl-1,2-dihydronaphthalene glutathione-lyase (epoxide-forming) (EC 2.5.1.18), encoded by DHAR3 [At5g16710]. Imported from aragem model, gpr from Uniprot
- Glutathione + H+, proton + 1-Nitronaphthalene-7,8-oxide + 3.06415 prot_Q96266 => 1-Nitro-7-hydroxy-8-glutathionyl-7,8-dihydronaphthalene in the chloroplast. 1-nitro-7-hydroxy-8-glutathionyl-7,8-dihydronaphthalene glutathione-lyase (epoxide-forming) (EC 2.5.1.18), encoded by GSTF8 [At2g47730]. Imported from aragem model, gpr from Uniprot
- Glutathione + H+, proton + 1-Nitronaphthalene-7,8-oxide + 3.4652 prot_Q9M2W2 => 1-Nitro-7-hydroxy-8-glutathionyl-7,8-dihydronaphthalene in the chloroplast. 1-nitro-7-hydroxy-8-glutathionyl-7,8-dihydronaphthalene glutathione-lyase (epoxide-forming) (EC 2.5.1.18), encoded by GSTL2 [At3g55040]. Imported from aragem model, gpr from Uniprot
- Glutathione + H+, proton + 1-Nitronaphthalene-7,8-oxide + 2.98889 prot_Q8LE52 => 1-Nitro-7-hydroxy-8-glutathionyl-7,8-dihydronaphthalene in the chloroplast. 1-nitro-7-hydroxy-8-glutathionyl-7,8-dihydronaphthalene glutathione-lyase (epoxide-forming) (EC 2.5.1.18), encoded by DHAR3 [At5g16710]. Imported from aragem model, gpr from Uniprot
- Glutathione + H+, proton + 1-Nitronaphthalene-7,8-oxide + 3.06415 prot_Q96266 => 1-Nitro-7-glutathionyl-8-hydroxy-7,8-dihydronaphthalene in the chloroplast. 1-nitro-7-glutathionyl-8-hydroxy-7,8-dihydronaphthalene glutathione-lyase (epoxide-forming) (EC 2.5.1.18), encoded by GSTF8 [At2g47730]. Imported from aragem model, gpr from Uniprot
- Glutathione + H+, proton + 1-Nitronaphthalene-7,8-oxide + 3.4652 prot_Q9M2W2 => 1-Nitro-7-glutathionyl-8-hydroxy-7,8-dihydronaphthalene in the chloroplast. 1-nitro-7-glutathionyl-8-hydroxy-7,8-dihydronaphthalene glutathione-lyase (epoxide-forming) (EC 2.5.1.18), encoded by GSTL2 [At3g55040]. Imported from aragem model, gpr from Uniprot
- Glutathione + H+, proton + 1-Nitronaphthalene-7,8-oxide + 2.98889 prot_Q8LE52 => 1-Nitro-7-glutathionyl-8-hydroxy-7,8-dihydronaphthalene in the chloroplast. 1-nitro-7-glutathionyl-8-hydroxy-7,8-dihydronaphthalene glutathione-lyase (epoxide-forming) (EC 2.5.1.18), encoded by DHAR3 [At5g16710]. Imported from aragem model, gpr from Uniprot
- Glutathione + H+, proton + 1-Nitronaphthalene-5,6-oxide + 3.06415 prot_Q96266 => 1-Nitro-5-hydroxy-6-glutathionyl-5,6-dihydronaphthalene in the chloroplast. 1-nitro-5-hydroxy-6-glutathionyl-5,6-dihydronaphthalene glutathione-lyase (epoxide-forming) (EC 2.5.1.18), encoded by GSTF8 [At2g47730]. Imported from aragem model, gpr from Uniprot
- Glutathione + H+, proton + 1-Nitronaphthalene-5,6-oxide + 3.4652 prot_Q9M2W2 => 1-Nitro-5-hydroxy-6-glutathionyl-5,6-dihydronaphthalene in the chloroplast. 1-nitro-5-hydroxy-6-glutathionyl-5,6-dihydronaphthalene glutathione-lyase (epoxide-forming) (EC 2.5.1.18), encoded by GSTL2 [At3g55040]. Imported from aragem model, gpr from Uniprot
- Glutathione + H+, proton + 1-Nitronaphthalene-5,6-oxide + 2.98889 prot_Q8LE52 => 1-Nitro-5-hydroxy-6-glutathionyl-5,6-dihydronaphthalene in the chloroplast. 1-nitro-5-hydroxy-6-glutathionyl-5,6-dihydronaphthalene glutathione-lyase (epoxide-forming) (EC 2.5.1.18), encoded by DHAR3 [At5g16710]. Imported from aragem model, gpr from Uniprot
- Glutathione + H+, proton + 1-Nitronaphthalene-5,6-oxide + 3.06415 prot_Q96266 => 1-Nitro-5-glutathionyl-6-hydroxy-5,6-dihydronaphthalene in the chloroplast. 1-nitro-5-glutathionyl-6-hydroxy-5,6-dihydronaphthalene glutathione-lyase (epoxide-forming) (EC 2.5.1.18), encoded by GSTF8 [At2g47730]. Imported from aragem model, gpr from Uniprot
- Glutathione + H+, proton + 1-Nitronaphthalene-5,6-oxide + 3.4652 prot_Q9M2W2 => 1-Nitro-5-glutathionyl-6-hydroxy-5,6-dihydronaphthalene in the chloroplast. 1-nitro-5-glutathionyl-6-hydroxy-5,6-dihydronaphthalene glutathione-lyase (epoxide-forming) (EC 2.5.1.18), encoded by GSTL2 [At3g55040]. Imported from aragem model, gpr from Uniprot
- Glutathione + H+, proton + 1-Nitronaphthalene-5,6-oxide + 2.98889 prot_Q8LE52 => 1-Nitro-5-glutathionyl-6-hydroxy-5,6-dihydronaphthalene in the chloroplast. 1-nitro-5-glutathionyl-6-hydroxy-5,6-dihydronaphthalene glutathione-lyase (epoxide-forming) (EC 2.5.1.18), encoded by DHAR3 [At5g16710]. Imported from aragem model, gpr from Uniprot
- Glutathione + H+, proton + Bromobenzene-3,4-oxide + 3.06415 prot_Q96266 => 3,4-Dihydro-3-hydroxy-4-S-glutathionyl bromobenzene in the chloroplast. 3,4-dihydro-3-hydroxy-4-S-glutathionyl bromobenzene glutathione-lyase (epoxide-forming) (EC 2.5.1.18), encoded by GSTF8 [At2g47730]. Imported from aragem model, gpr from Uniprot
- Glutathione + H+, proton + Bromobenzene-3,4-oxide + 3.4652 prot_Q9M2W2 => 3,4-Dihydro-3-hydroxy-4-S-glutathionyl bromobenzene in the chloroplast. 3,4-dihydro-3-hydroxy-4-S-glutathionyl bromobenzene glutathione-lyase (epoxide-forming) (EC 2.5.1.18), encoded by GSTL2 [At3g55040]. Imported from aragem model, gpr from Uniprot
- Glutathione + H+, proton + Bromobenzene-3,4-oxide + 2.98889 prot_Q8LE52 => 3,4-Dihydro-3-hydroxy-4-S-glutathionyl bromobenzene in the chloroplast. 3,4-dihydro-3-hydroxy-4-S-glutathionyl bromobenzene glutathione-lyase (epoxide-forming) (EC 2.5.1.18), encoded by DHAR3 [At5g16710]. Imported from aragem model, gpr from Uniprot
- Glutathione + H+, proton + Bromobenzene-2,3-oxide + 3.06415 prot_Q96266 => 2,3-Dihydro-2-S-glutathionyl-3-hydroxy bromobenzene in the chloroplast. 2,3-dihydro-2-S-glutathionyl-3-hydroxy bromobenzene glutathione-lyase (epoxide-forming) (EC 2.5.1.18), encoded by GSTF8 [At2g47730]. Imported from aragem model, gpr from Uniprot
- Glutathione + H+, proton + Bromobenzene-2,3-oxide + 3.4652 prot_Q9M2W2 => 2,3-Dihydro-2-S-glutathionyl-3-hydroxy bromobenzene in the chloroplast. 2,3-dihydro-2-S-glutathionyl-3-hydroxy bromobenzene glutathione-lyase (epoxide-forming) (EC 2.5.1.18), encoded by GSTL2 [At3g55040]. Imported from aragem model, gpr from Uniprot
- Glutathione + H+, proton + Bromobenzene-2,3-oxide + 2.98889 prot_Q8LE52 => 2,3-Dihydro-2-S-glutathionyl-3-hydroxy bromobenzene in the chloroplast. 2,3-dihydro-2-S-glutathionyl-3-hydroxy bromobenzene glutathione-lyase (epoxide-forming) (EC 2.5.1.18), encoded by DHAR3 [At5g16710]. Imported from aragem model, gpr from Uniprot
- Glutathione + H+, proton + Benzo[a]pyrene-4,5-oxide + 3.06415 prot_Q96266 => 4,5-Dihydro-4-hydroxy-5-S-glutathionyl-benzo[a]pyrene in the chloroplast. 4,5-dihydro-4-hydroxy-5-S-glutathionyl-benzo[a]pyrene glutathione-lyase (epoxide-forming) (EC 2.5.1.18), encoded by GSTF8 [At2g47730]. Imported from aragem model, gpr from Uniprot
- Glutathione + H+, proton + Benzo[a]pyrene-4,5-oxide + 3.4652 prot_Q9M2W2 => 4,5-Dihydro-4-hydroxy-5-S-glutathionyl-benzo[a]pyrene in the chloroplast. 4,5-dihydro-4-hydroxy-5-S-glutathionyl-benzo[a]pyrene glutathione-lyase (epoxide-forming) (EC 2.5.1.18), encoded by GSTL2 [At3g55040]. Imported from aragem model, gpr from Uniprot
- Glutathione + H+, proton + Benzo[a]pyrene-4,5-oxide + 2.98889 prot_Q8LE52 => 4,5-Dihydro-4-hydroxy-5-S-glutathionyl-benzo[a]pyrene in the chloroplast. 4,5-dihydro-4-hydroxy-5-S-glutathionyl-benzo[a]pyrene glutathione-lyase (epoxide-forming) (EC 2.5.1.18), encoded by DHAR3 [At5g16710]. Imported from aragem model, gpr from Uniprot
- Glutathione + H+, proton + 2,2-Dichloroacetaldehyde + 3.06415 prot_Q96266 => S-(2,2-Dichloro-1-hydroxy)ethyl glutathione in the chloroplast. S-(2,2-dichloro-1-hydroxy)ethyl-glutathione 2,2-dichloroacetaldehyde-lyase (glutathione-forming) (EC 2.5.1.18), encoded by GSTF8 [At2g47730]. Imported from aragem model, gpr from Uniprot
- Glutathione + H+, proton + 2,2-Dichloroacetaldehyde + 3.4652 prot_Q9M2W2 => S-(2,2-Dichloro-1-hydroxy)ethyl glutathione in the chloroplast. S-(2,2-dichloro-1-hydroxy)ethyl-glutathione 2,2-dichloroacetaldehyde-lyase (glutathione-forming) (EC 2.5.1.18), encoded by GSTL2 [At3g55040]. Imported from aragem model, gpr from Uniprot
- Glutathione + H+, proton + 2,2-Dichloroacetaldehyde + 2.98889 prot_Q8LE52 => S-(2,2-Dichloro-1-hydroxy)ethyl glutathione in the chloroplast. S-(2,2-dichloro-1-hydroxy)ethyl-glutathione 2,2-dichloroacetaldehyde-lyase (glutathione-forming) (EC 2.5.1.18), encoded by DHAR3 [At5g16710]. Imported from aragem model, gpr from Uniprot
- Glutathione + H+, proton + 1,1-Dichloroethylene epoxide + 3.06415 prot_Q96266 => Hydrochloric acid + 2-(S-Glutathionyl)acetyl chloride in the chloroplast. 1,1-dichloroethylene-epoxide:glutathione S-(chloroepoxyethyl)transferase [2-(S-glutathionyl)acetyl-chloride-forming] (EC 2.5.1.18), encoded by GSTF8 [At2g47730]. Imported from aragem model, gpr from Uniprot
- Glutathione + H+, proton + 2-(S-Glutathionyl)acetyl chloride + 3.06415 prot_Q96266 => Hydrochloric acid + 2-(S-Glutathionyl)acetyl glutathione in the chloroplast. 2-(S-glutathionyl)acetyl-chloride:glutathione 2-(S-glutathionyl)acetyltransferase (EC 2.5.1.18), encoded by GSTF8 [At2g47730]. Imported from aragem model, gpr from Uniprot
- Glutathione + H+, proton + 2-(S-Glutathionyl)acetyl chloride + 3.4652 prot_Q9M2W2 => Hydrochloric acid + 2-(S-Glutathionyl)acetyl glutathione in the chloroplast. 2-(S-glutathionyl)acetyl-chloride:glutathione 2-(S-glutathionyl)acetyltransferase (EC 2.5.1.18), encoded by GSTL2 [At3g55040]. Imported from aragem model, gpr from Uniprot
- Glutathione + H+, proton + 2-(S-Glutathionyl)acetyl chloride + 2.98889 prot_Q8LE52 => Hydrochloric acid + 2-(S-Glutathionyl)acetyl glutathione in the chloroplast. 2-(S-glutathionyl)acetyl-chloride:glutathione 2-(S-glutathionyl)acetyltransferase (EC 2.5.1.18), encoded by DHAR3 [At5g16710]. Imported from aragem model, gpr from Uniprot
- Glutathione + H+, proton + 1,1-Dichloroethylene epoxide + 3.4652 prot_Q9M2W2 => Hydrochloric acid + 2-(S-Glutathionyl)acetyl chloride in the chloroplast. 1,1-dichloroethylene-epoxide:glutathione S-(chloroepoxyethyl)transferase [2-(S-glutathionyl)acetyl-chloride-forming] (EC 2.5.1.18), encoded by GSTL2 [At3g55040]. Imported from aragem model, gpr from Uniprot
- Glutathione + H+, proton + 1,1-Dichloroethylene epoxide + 2.98889 prot_Q8LE52 => Hydrochloric acid + 2-(S-Glutathionyl)acetyl chloride in the chloroplast. 1,1-dichloroethylene-epoxide:glutathione S-(chloroepoxyethyl)transferase [2-(S-glutathionyl)acetyl-chloride-forming] (EC 2.5.1.18), encoded by DHAR3 [At5g16710]. Imported from aragem model, gpr from Uniprot
- Glutathione + H+, proton + Chloroacetyl chloride + 3.06415 prot_Q96266 => Hydrochloric acid + S-(2-Chloroacetyl)glutathione in the chloroplast. chloroacetyl-chloride:glutathione S-chloroacetyltransferase (EC 2.5.1.18), encoded by GSTF8 [At2g47730]. Imported from aragem model, gpr from Uniprot
- Glutathione + H+, proton + Chloroacetyl chloride + 3.4652 prot_Q9M2W2 => Hydrochloric acid + S-(2-Chloroacetyl)glutathione in the chloroplast. chloroacetyl-chloride:glutathione S-chloroacetyltransferase (EC 2.5.1.18), encoded by GSTL2 [At3g55040]. Imported from aragem model, gpr from Uniprot
- Glutathione + H+, proton + Chloroacetyl chloride + 2.98889 prot_Q8LE52 => Hydrochloric acid + S-(2-Chloroacetyl)glutathione in the chloroplast. chloroacetyl-chloride:glutathione S-chloroacetyltransferase (EC 2.5.1.18), encoded by DHAR3 [At5g16710]. Imported from aragem model, gpr from Uniprot
- Glutathione + H+, proton + Trichloroethene + 3.06415 prot_Q96266 => Hydrochloric acid + S-(1,2-Dichlorovinyl)glutathione in the chloroplast. trichloroethene:glutathione S-(1,2-dichlorovinyl)transferase (EC 2.5.1.18), encoded by GSTF8 [At2g47730]. Imported from aragem model, gpr from Uniprot
- Glutathione + H+, proton + Trichloroethene + 3.4652 prot_Q9M2W2 => Hydrochloric acid + S-(1,2-Dichlorovinyl)glutathione in the chloroplast. trichloroethene:glutathione S-(1,2-dichlorovinyl)transferase (EC 2.5.1.18), encoded by GSTL2 [At3g55040]. Imported from aragem model, gpr from Uniprot
- Glutathione + H+, proton + Trichloroethene + 2.98889 prot_Q8LE52 => Hydrochloric acid + S-(1,2-Dichlorovinyl)glutathione in the chloroplast. trichloroethene:glutathione S-(1,2-dichlorovinyl)transferase (EC 2.5.1.18), encoded by DHAR3 [At5g16710]. Imported from aragem model, gpr from Uniprot
- NADPH + O2, oxygen + H+, proton + 1,2-Dibromoethane + 0.344273 prot_Q9C9L4 => H2O, water + NADP+ + Hydrobromic acid + 2-Bromoacetaldehyde in the chloroplast. 1,2-dibromoethane,NADPH:oxygen oxidoreductase (RH-hydroxylating or -epoxidizing) (EC 1.14.14.-), encoded by HO3 [At1g69720]. Imported from aragem model, gpr from Uniprot
- Glutathione + H+, proton + 2-Bromoacetaldehyde + 3.06415 prot_Q96266 => Hydrobromic acid + S-(Formylmethyl)glutathione in the chloroplast. 2-bromoacetaldehyde:glutathione S-(formylmethyl)transferase (EC 2.5.1.18), encoded by GSTF8 [At2g47730]. Imported from aragem model, gpr from Uniprot
- Glutathione + H+, proton + 2-Bromoacetaldehyde + 3.4652 prot_Q9M2W2 => Hydrobromic acid + S-(Formylmethyl)glutathione in the chloroplast. 2-bromoacetaldehyde:glutathione S-(formylmethyl)transferase (EC 2.5.1.18), encoded by GSTL2 [At3g55040]. Imported from aragem model, gpr from Uniprot
- Glutathione + H+, proton + 2-Bromoacetaldehyde + 2.98889 prot_Q8LE52 => Hydrobromic acid + S-(Formylmethyl)glutathione in the chloroplast. 2-bromoacetaldehyde:glutathione S-(formylmethyl)transferase (EC 2.5.1.18), encoded by DHAR3 [At5g16710]. Imported from aragem model, gpr from Uniprot
- NADPH + O2, oxygen + H+, proton + 1,2-Dibromoethane + 0.149812 prot_O48782 => H2O, water + NADP+ + Hydrobromic acid + 2-Bromoacetaldehyde in the chloroplast. 1,2-dibromoethane,NADPH:oxygen oxidoreductase (RH-hydroxylating or -epoxidizing) (EC 1.14.14.-), encoded by TED4 [At2g26670]. Imported from aragem model, gpr from Uniprot
- NADPH + O2, oxygen + H+, proton + 1,2-Dibromoethane + 11.9627 prot_Q940V4 => H2O, water + NADP+ + Hydrobromic acid + 2-Bromoacetaldehyde in the chloroplast. 1,2-dibromoethane,NADPH:oxygen oxidoreductase (RH-hydroxylating or -epoxidizing) (EC 1.14.14.-), encoded by BR6OX2 [At3g30180]. Imported from aragem model, gpr from Uniprot
- NADPH + O2, oxygen + H+, proton + 1,2-Dibromoethane + 0.394087 prot_Q6TBX7 => H2O, water + NADP+ + Hydrobromic acid + 2-Bromoacetaldehyde in the chloroplast. 1,2-dibromoethane,NADPH:oxygen oxidoreductase (RH-hydroxylating or -epoxidizing) (EC 1.14.14.-), encoded by LUT1 [At3g53130]. Imported from aragem model, gpr from Uniprot
- NADPH + O2, oxygen + H+, proton + 1,2-Dibromoethane + 0.284162 prot_Q93ZB2 => H2O, water + NADP+ + Hydrobromic acid + 2-Bromoacetaldehyde in the chloroplast. 1,2-dibromoethane,NADPH:oxygen oxidoreductase (RH-hydroxylating or -epoxidizing) (EC 1.14.14.-), encoded by GA3 [At5g25900]. Imported from aragem model, gpr from Uniprot
- NADPH + O2, oxygen + H+, proton + 1,2-Dibromoethane + 2.81156 prot_Q9FMA5 => H2O, water + NADP+ + Hydrobromic acid + 2-Bromoacetaldehyde in the chloroplast. 1,2-dibromoethane,NADPH:oxygen oxidoreductase (RH-hydroxylating or -epoxidizing) (EC 1.14.14.-), encoded by BR6OX1 [At5g38970]. Imported from aragem model, gpr from Uniprot
- Glutathione + H+, proton + 1,2-Dibromoethane + 3.06415 prot_Q96266 => 2 Hydrobromic acid + Glutathione episulfonium ion in the chloroplast. 1,2-dibromoethane:glutathione ethylenetransferase (episulfonium-forming) (EC 2.5.1.18), encoded by GSTF8 [At2g47730]. Imported from aragem model, gpr from Uniprot
- Glutathione + H+, proton + 1,2-Dibromoethane + 3.4652 prot_Q9M2W2 => 2 Hydrobromic acid + Glutathione episulfonium ion in the chloroplast. 1,2-dibromoethane:glutathione ethylenetransferase (episulfonium-forming) (EC 2.5.1.18), encoded by GSTL2 [At3g55040]. Imported from aragem model, gpr from Uniprot
- Glutathione + H+, proton + 1,2-Dibromoethane + 2.98889 prot_Q8LE52 => 2 Hydrobromic acid + Glutathione episulfonium ion in the chloroplast. 1,2-dibromoethane:glutathione ethylenetransferase (episulfonium-forming) (EC 2.5.1.18), encoded by DHAR3 [At5g16710]. Imported from aragem model, gpr from Uniprot
- Glutathione + H+, proton + Aflatoxin B1-exo-8,9-epoxide + 3.06415 prot_Q96266 => Aflatoxin B1exo-8,9-epoxide-GSH in the chloroplast. glutathione-S-transferase (EC 2.5.1.18), encoded by GSTF8 [At2g47730]. Imported from aragem model, gpr from Uniprot
- Glutathione + H+, proton + Aflatoxin B1-exo-8,9-epoxide + 3.4652 prot_Q9M2W2 => Aflatoxin B1exo-8,9-epoxide-GSH in the chloroplast. glutathione-S-transferase (EC 2.5.1.18), encoded by GSTL2 [At3g55040]. Imported from aragem model, gpr from Uniprot
- Glutathione + H+, proton + Aflatoxin B1-exo-8,9-epoxide + 2.98889 prot_Q8LE52 => Aflatoxin B1exo-8,9-epoxide-GSH in the chloroplast. glutathione-S-transferase (EC 2.5.1.18), encoded by DHAR3 [At5g16710]. Imported from aragem model, gpr from Uniprot

Subsystem: Metabolism of xenobiotics by cytochrome P450